A KEGG organism pathway
Organism: Actinospongiicola halichondriae (Prokaryotes > Bacteria > Actinomycetota > Actinospongiicola)
Derived from the reference map by orthology, which does not show that the pathway is active here.
Only part of this genome's gene assignments is listed here. (part 2 of 4)

[Reaction sequence 16 (genes listed for only part of it)]
8) 3-Oxotetradecanoyl-CoA <=> Lauroyl-CoA + Acetyl-CoA. Lauroyl-CoA + Acetyl-CoA <=> CoA + 3-Oxotetradecanoyl-CoA (R03858, EC 2.3.1.16). Catalysed by acetyl-CoA acyltransferase: AB8619_00160.
9) Lauroyl-CoA <=> 2-trans-Dodecenoyl-CoA. Lauroyl-CoA + FAD <=> 2-trans-Dodecenoyl-CoA + FADH2 (R03857, EC 1.3.8.7). Catalysed by acyl-CoA dehydrogenase: AB8619_06040, AB8619_18620.
10) 2-trans-Dodecenoyl-CoA <=> (S)-3-Hydroxydodecanoyl-CoA. Reaction R04170.
11) (S)-3-Hydroxydodecanoyl-CoA <=> 3-Oxododecanoyl-CoA. Reaction R04741.
12) 3-Oxododecanoyl-CoA <=> Decanoyl-CoA + Acetyl-CoA. Decanoyl-CoA + Acetyl-CoA <=> CoA + 3-Oxododecanoyl-CoA (R04742, EC 2.3.1.16). Catalysed by acetyl-CoA acyltransferase: AB8619_00160.
13) Decanoyl-CoA <=> trans-Dec-2-enoyl-CoA. Decanoyl-CoA + FAD <=> trans-Dec-2-enoyl-CoA + FADH2 (R04754, EC 1.3.8.7). Catalysed by acyl-CoA dehydrogenase: AB8619_06040, AB8619_18620.
14) trans-Dec-2-enoyl-CoA <=> (S)-Hydroxydecanoyl-CoA. Reaction R04744.
15) (S)-Hydroxydecanoyl-CoA <=> 3-Oxodecanoyl-CoA. Reaction R04743.
16) 3-Oxodecanoyl-CoA <=> Octanoyl-CoA + Acetyl-CoA. Octanoyl-CoA + Acetyl-CoA <=> CoA + 3-Oxodecanoyl-CoA (R03778, EC 2.3.1.16). Catalysed by acetyl-CoA acyltransferase: AB8619_00160.
17) Octanoyl-CoA <=> trans-Oct-2-enoyl-CoA. Octanoyl-CoA + FAD <=> trans-Oct-2-enoyl-CoA + FADH2 (R03777, EC 1.3.8.7). Catalysed by acyl-CoA dehydrogenase: AB8619_06040, AB8619_18620.
18) trans-Oct-2-enoyl-CoA <=> (S)-3-Hydroxyoctanoyl-CoA. Reaction R04746.
19) (S)-3-Hydroxyoctanoyl-CoA <=> 3-Oxooctanoyl-CoA. Reaction R04745.
20) 3-Oxooctanoyl-CoA <=> Hexanoyl-CoA + Acetyl-CoA. Hexanoyl-CoA + Acetyl-CoA <=> CoA + 3-Oxooctanoyl-CoA (R04747, EC 2.3.1.16). Catalysed by acetyl-CoA acyltransferase: AB8619_00160.
21) Hexanoyl-CoA <=> trans-Hex-2-enoyl-CoA. Hexanoyl-CoA + FAD <=> trans-Hex-2-enoyl-CoA + FADH2 (R04751, EC 1.3.8.7). Catalysed by acyl-CoA dehydrogenase: AB8619_06040, AB8619_18620.
22) trans-Hex-2-enoyl-CoA <=> (S)-Hydroxyhexanoyl-CoA. Reaction R04749.
23) (S)-Hydroxyhexanoyl-CoA <=> 3-Oxohexanoyl-CoA. Reaction R04748.
24) 3-Oxohexanoyl-CoA <=> Butanoyl-CoA + Acetyl-CoA. Acetyl-CoA + Butanoyl-CoA <=> CoA + 3-Oxohexanoyl-CoA (R01177, EC 2.3.1.16). Catalysed by acetyl-CoA acyltransferase: AB8619_00160.
25) Butanoyl-CoA <=> Crotonoyl-CoA. Butanoyl-CoA + FAD <=> FADH2 + Crotonoyl-CoA (R01175, EC 1.3.8.7). Catalysed by acyl-CoA dehydrogenase: AB8619_06040, AB8619_18620.
26) Crotonoyl-CoA <=> (S)-3-Hydroxybutanoyl-CoA. Reaction R03026.
27) (S)-3-Hydroxybutanoyl-CoA <=> Acetoacetyl-CoA. Reaction R01975.
28) Acetoacetyl-CoA <=> Acetyl-CoA. 2 Acetyl-CoA <=> CoA + Acetoacetyl-CoA (R00238, EC 2.3.1.16). Catalysed by acetyl-CoA acyltransferase: AB8619_00160.

[Reaction sequence 17 (genes listed for only part of it)]
1) GTP <=> Formamidopyrimidine nucleoside triphosphate. Reaction R00428 (folE), as in step 1 of reaction sequence 6.
2) Formamidopyrimidine nucleoside triphosphate <=> 2,5-Diaminopyrimidine nucleoside triphosphate. Reaction R05046 (folE), as in step 2 of reaction sequence 6.
3) 2,5-Diaminopyrimidine nucleoside triphosphate <=> 2,5-Diamino-6-(5'-triphosphoryl-3',4'-trihydroxy-2'-oxopentyl)-amino-4-oxopyrimidine. Reaction R05048 (folE), as in step 3 of reaction sequence 6.
4) 2,5-Diamino-6-(5'-triphosphoryl-3',4'-trihydroxy-2'-oxopentyl)-amino-4-oxopyrimidine <=> 7,8-Dihydroneopterin 3'-triphosphate. Reaction R04639 (folE), as in step 4 of reaction sequence 6.
5) 7,8-Dihydroneopterin 3'-triphosphate <=> Dihydroneopterin phosphate. Reaction R04638.
6) Dihydroneopterin phosphate <=> 7,8-Dihydroneopterin. Reaction R04621.
  Alternative to steps 5-6: 7,8-Dihydroneopterin 3'-triphosphate <=> 7,8-Dihydroneopterin. 7,8-Dihydroneopterin 3'-triphosphate + 3 H2O <=> 7,8-Dihydroneopterin + 3 Orthophosphate (R04620, EC 3.1.3.1). Catalysed by alkaline phosphatase D: AB8619_18930.
7) 7,8-Dihydroneopterin <=> 6-(Hydroxymethyl)-7,8-dihydropterin. 7,8-Dihydroneopterin <=> Glycolaldehyde + 6-(Hydroxymethyl)-7,8-dihydropterin (R03504, EC 4.1.2.25). Catalysed by 7,8-dihydroneopterin aldolase/epimerase/oxygenase: folB (AB8619_02080).
8) 6-(Hydroxymethyl)-7,8-dihydropterin <=> 6-Hydroxymethyl-7,8-dihydropterin diphosphate. ATP + 6-(Hydroxymethyl)-7,8-dihydropterin <=> AMP + 6-Hydroxymethyl-7,8-dihydropterin diphosphate (R03503, EC 2.7.6.3). Catalysed by 2-amino-4-hydroxy-6-hydroxymethyldihydropteridine diphosphokinase: folK (AB8619_02085).
9) From the product of step 7: 6-(Hydroxymethyl)-7,8-dihydropterin <=> Dihydropteroate. 6-(Hydroxymethyl)-7,8-dihydropterin + 4-Aminobenzoate <=> Dihydropteroate + H2O (R03066, EC 2.5.1.15). Catalysed by dihydropteroate synthase: folP (AB8619_02070), folP (AB8619_14175).
10) From the product of step 8: 6-Hydroxymethyl-7,8-dihydropterin diphosphate <=> Dihydropteroate. 6-Hydroxymethyl-7,8-dihydropterin diphosphate + 4-Aminobenzoate <=> Diphosphate + Dihydropteroate (R03067, EC 2.5.1.15). Catalysed by dihydropteroate synthase: folP.
11) Dihydropteroate <=> Dihydrofolate. Reaction R02237.
12) Dihydrofolate <=> Tetrahydrofolate. Reaction R00936 or R00939.

[Reaction sequence 18 (genes listed for only part of it)]
1) 5-Phospho-alpha-D-ribose 1-diphosphate + L-Glutamine <=> 5-Phosphoribosylamine. 5-Phosphoribosylamine + Diphosphate + L-Glutamate <=> L-Glutamine + 5-Phospho-alpha-D-ribose 1-diphosphate + H2O (R01072, EC 2.4.2.14). Catalysed by amidophosphoribosyltransferase: purF (AB8619_17735).
2) 5-Phosphoribosylamine <=> 5'-Phosphoribosylglycinamide. ATP + 5-Phosphoribosylamine + Glycine <=> ADP + Orthophosphate + 5'-Phosphoribosylglycinamide (R04144, EC 6.3.4.13). Catalysed by phosphoribosylamine---glycine ligase: purD (AB8619_17790).
3) 5'-Phosphoribosylglycinamide <=> 5'-Phosphoribosyl-N-formylglycinamide. 10-Formyltetrahydrofolate + 5'-Phosphoribosylglycinamide <=> Tetrahydrofolate + 5'-Phosphoribosyl-N-formylglycinamide (R04325, EC 2.1.2.2). Catalysed by phosphoribosylglycinamide formyltransferase 1: purN (AB8619_15720).
4) 5'-Phosphoribosyl-N-formylglycinamide <=> 2-(Formamido)-N1-(5'-phosphoribosyl)acetamidine. ATP + 5'-Phosphoribosyl-N-formylglycinamide + L-Glutamine + H2O <=> ADP + Orthophosphate + 2-(Formamido)-N1-(5'-phosphoribosyl)acetamidine + L-Glutamate (R04463, EC 6.3.5.3). Catalysed by phosphoribosylformylglycinamidine synthase subunit PurS: purS (AB8619_17765); phosphoribosylformylglycinamidine synthase subunit PurQ / glutaminase: purQ (AB8619_17760); phosphoribosylformylglycinamidine synthase subunit PurL: purL (AB8619_17750).
5) 2-(Formamido)-N1-(5'-phosphoribosyl)acetamidine <=> Aminoimidazole ribotide. ATP + 2-(Formamido)-N1-(5'-phosphoribosyl)acetamidine <=> ADP + Orthophosphate + Aminoimidazole ribotide (R04208, EC 6.3.3.1). Catalysed by phosphoribosylformylglycinamidine cyclo-ligase: purM (AB8619_17730).
6) Aminoimidazole ribotide <=> 5-Carboxyamino-1-(5-phospho-D-ribosyl)imidazole. Reaction R07404.
7) 5-Carboxyamino-1-(5-phospho-D-ribosyl)imidazole <=> 1-(5-Phospho-D-ribosyl)-5-amino-4-imidazolecarboxylate. Reaction R07405.
8) 1-(5-Phospho-D-ribosyl)-5-amino-4-imidazolecarboxylate <=> 1-(5'-Phosphoribosyl)-5-amino-4-(N-succinocarboxamide)-imidazole. ATP + 1-(5-Phospho-D-ribosyl)-5-amino-4-imidazolecarboxylate + L-Aspartate <=> ADP + Orthophosphate + 1-(5'-Phosphoribosyl)-5-amino-4-(N-succinocarboxamide)-imidazole (R04591, EC 6.3.2.6). Catalysed by phosphoribosylaminoimidazole-succinocarboxamide synthase: AB8619_17770.
9) 1-(5'-Phosphoribosyl)-5-amino-4-(N-succinocarboxamide)-imidazole <=> 1-(5'-Phosphoribosyl)-5-amino-4-imidazolecarboxamide. 1-(5'-Phosphoribosyl)-5-amino-4-(N-succinocarboxamide)-imidazole <=> Fumarate + 1-(5'-Phosphoribosyl)-5-amino-4-imidazolecarboxamide (R04559, EC 4.3.2.2). Catalysed by adenylosuccinate lyase: purB.
10) 1-(5'-Phosphoribosyl)-5-amino-4-imidazolecarboxamide <=> 1-(5'-Phosphoribosyl)-5-formamido-4-imidazolecarboxamide. 10-Formyltetrahydrofolate + 1-(5'-Phosphoribosyl)-5-amino-4-imidazolecarboxamide <=> Tetrahydrofolate + 1-(5'-Phosphoribosyl)-5-formamido-4-imidazolecarboxamide (R04560, EC 2.1.2.3). Catalysed by phosphoribosylaminoimidazolecarboxamide formyltransferase / IMP cyclohydrolase: purH (AB8619_15715).
11) 1-(5'-Phosphoribosyl)-5-formamido-4-imidazolecarboxamide <=> IMP. IMP + H2O <=> 1-(5'-Phosphoribosyl)-5-formamido-4-imidazolecarboxamide (R01127, EC 3.5.4.10). Catalysed by phosphoribosylaminoimidazolecarboxamide formyltransferase / IMP cyclohydrolase: purH.

[Reaction sequence 19 (genes listed for only part of it)]
1) L-Glutamate <=> L-Glutamyl-tRNA(Glu). tRNA(Glu) + L-Glutamate + ATP <=> L-Glutamyl-tRNA(Glu) + Diphosphate + AMP (R05578, EC 6.1.1.17). Catalysed by glutamyl-tRNA synthetase: gltX (AB8619_04185), gluQRS (AB8619_19655).
2) L-Glutamyl-tRNA(Glu) <=> (S)-4-Amino-5-oxopentanoate. L-Glutamyl-tRNA(Glu) + NADPH + H+ <=> (S)-4-Amino-5-oxopentanoate + tRNA(Glu) + NADP+ (R04109, EC 1.2.1.70). Catalysed by glutamyl-tRNA reductase: hemA (AB8619_16680).
3) (S)-4-Amino-5-oxopentanoate <=> 5-Aminolevulinate. 5-Aminolevulinate <=> (S)-4-Amino-5-oxopentanoate (R02272, EC 5.4.3.8). Catalysed by glutamate-1-semialdehyde 2,1-aminomutase: AB8619_01005.
4) 5-Aminolevulinate <=> Porphobilinogen. 2 5-Aminolevulinate <=> Porphobilinogen + 2 H2O (R00036, EC 4.2.1.24). Catalysed by porphobilinogen synthase: hemB (AB8619_16640).
5) Porphobilinogen <=> Hydroxymethylbilane. 4 Porphobilinogen + H2O <=> Hydroxymethylbilane + 4 Ammonia (R00084, EC 2.5.1.61). Catalysed by hydroxymethylbilane synthase: hemC (AB8619_16675).
6) Hydroxymethylbilane <=> Uroporphyrinogen III. Reaction R03165.
7) Uroporphyrinogen III <=> Coproporphyrinogen III. Uroporphyrinogen III <=> Coproporphyrinogen III + 4 CO2 (R03197, EC 4.1.1.37). Catalysed by uroporphyrinogen decarboxylase: hemE (AB8619_02825).
8) Coproporphyrinogen III <=> Protoporphyrinogen IX. Reaction R03220 or R06895.
9) Protoporphyrinogen IX <=> Protoporphyrin. Protoporphyrinogen IX + 3 Oxygen <=> Protoporphyrin + 3 Hydrogen peroxide (R03222, EC 1.3.3.4). Catalysed by protoporphyrinogen/coproporphyrinogen III oxidase: hemG (AB8619_02820).
10) Protoporphyrin <=> Heme. Reaction R00310.

[Reaction sequence 20 (genes listed for only part of it)]
1) 5-Phospho-alpha-D-ribose 1-diphosphate <=> 1-(5-Phospho-D-ribosyl)-ATP. 1-(5-Phospho-D-ribosyl)-ATP + Diphosphate <=> ATP + 5-Phospho-alpha-D-ribose 1-diphosphate (R01071, EC 2.4.2.17). Catalysed by ATP phosphoribosyltransferase: hisG (AB8619_09210).
2) 1-(5-Phospho-D-ribosyl)-ATP <=> Phosphoribosyl-AMP. Reaction R04035.
3) Phosphoribosyl-AMP <=> 5-(5-Phospho-D-ribosylaminoformimino)-1-(5-phosphoribosyl)-imidazole-4-carboxamide. Phosphoribosyl-AMP + H2O <=> 5-(5-Phospho-D-ribosylaminoformimino)-1-(5-phosphoribosyl)-imidazole-4-carboxamide (R04037, EC 3.5.4.19). Catalysed by phosphoribosyl-AMP cyclohydrolase: hisI (AB8619_06805).
4) 5-(5-Phospho-D-ribosylaminoformimino)-1-(5-phosphoribosyl)-imidazole-4-carboxamide <=> N-(5'-Phospho-D-1'-ribulosylformimino)-5-amino-1-(5''-phospho-D-ribosyl)-4-imidazolecarboxamide (R04640, EC 5.3.1.16). Catalysed by phosphoribosylformimino-5-aminoimidazole carboxamide ribotide isomerase: AB8619_06770.
5) N-(5'-Phospho-D-1'-ribulosylformimino)-5-amino-1-(5''-phospho-D-ribosyl)-4-imidazolecarboxamide <=> D-erythro-1-(Imidazol-4-yl)glycerol 3-phosphate. N-(5'-Phospho-D-1'-ribulosylformimino)-5-amino-1-(5''-phospho-D-ribosyl)-4-imidazolecarboxamide + L-Glutamine <=> D-erythro-1-(Imidazol-4-yl)glycerol 3-phosphate + 1-(5'-Phosphoribosyl)-5-amino-4-imidazolecarboxamide + L-Glutamate (R04558, EC 4.3.2.10). Catalysed by imidazole glycerol-phosphate synthase subunit HisF: hisF (AB8619_06775); imidazole glycerol-phosphate synthase subunit HisH: hisH (AB8619_06765).
6) D-erythro-1-(Imidazol-4-yl)glycerol 3-phosphate <=> 3-(Imidazol-4-yl)-2-oxopropyl phosphate. Reaction R03457.
7) 3-(Imidazol-4-yl)-2-oxopropyl phosphate <=> L-Histidinol phosphate. Reaction R03243.
8) L-Histidinol phosphate <=> L-Histidinol. Reaction R03013.
9) L-Histidinol <=> L-Histidinal. L-Histidinol + NAD+ <=> L-Histidinal + NADH + H+ (R03012, EC 1.1.1.23). Catalysed by histidinol dehydrogenase: hisD (AB8619_06750).
10) L-Histidinal <=> L-Histidine. L-Histidinal + H2O + NAD+ <=> L-Histidine + NADH + H+ (R01163, EC 1.1.1.23). Catalysed by histidinol dehydrogenase: hisD.

[Reaction sequence 21 (genes listed for only part of it)]
1) IMP <=> Xanthosine 5'-phosphate. Reaction R01130.
2) Xanthosine 5'-phosphate <=> GMP. ATP + Xanthosine 5'-phosphate + Ammonia <=> AMP + Diphosphate + GMP (R01230, EC 6.3.5.2). Catalysed by GMP synthase (glutamine-hydrolysing): guaA (AB8619_15840). Alternatively: ATP + Xanthosine 5'-phosphate + L-Glutamine + H2O <=> AMP + Diphosphate + GMP + L-Glutamate (R01231, EC 6.3.5.2). Catalysed by GMP synthase (glutamine-hydrolysing): guaA.
3) GMP <=> GDP. ATP + GMP <=> ADP + GDP (R00332, EC 2.7.4.8). Catalysed by guanylate kinase: AB8619_09285.
4) GDP <=> GTP. ATP + GDP <=> ADP + GTP (R00330, EC 2.7.4.6). Catalysed by nucleoside-diphosphate kinase: ndk.

[Reaction sequence 22 (genes listed for only part of it)]
1) ADP <=> dADP. Reaction R02017.
2) dADP <=> dATP. ATP + dADP <=> ADP + dATP (R01137, EC 2.7.4.6). Catalysed by nucleoside-diphosphate kinase: ndk.
3) New starting compound: GDP <=> dGDP. Reaction R02019.
4) dGDP <=> dGTP. ATP + dGDP <=> ADP + dGTP (R01857, EC 2.7.4.6). Catalysed by nucleoside-diphosphate kinase: ndk.
5) New starting compound: CDP <=> dCDP. Reaction R02024.
6) dCDP <=> dCTP. ATP + dCDP <=> ADP + dCTP (R02326, EC 2.7.4.6). Catalysed by nucleoside-diphosphate kinase: ndk.
7) New starting compound: UDP <=> dUDP. Reaction R02018.
8) dUDP <=> dUTP. ATP + dUDP <=> ADP + dUTP (R02331, EC 2.7.4.6). Catalysed by nucleoside-diphosphate kinase: ndk.

[Reaction sequence 23 (genes listed for only part of it)]
1) L-Aspartate <=> Iminoaspartate. L-Aspartate + Oxygen <=> Iminoaspartate + Hydrogen peroxide (R00481, EC 1.4.3.16). Catalysed by L-aspartate oxidase: nadB (AB8619_02115).
2) Iminoaspartate <=> Quinolinate. Quinolinate + 2 H2O + Orthophosphate <=> Iminoaspartate + Glycerone phosphate (R04292, EC 2.5.1.72). Catalysed by quinolinate synthase: nadA (AB8619_07140).
3) Quinolinate <=> Nicotinate D-ribonucleotide. Nicotinate D-ribonucleotide + Diphosphate + CO2 <=> Quinolinate + 5-Phospho-alpha-D-ribose 1-diphosphate (R03348, EC 2.4.2.19). Catalysed by nicotinate-nucleotide pyrophosphorylase (carboxylating): nadC (AB8619_02150).
4) Nicotinate D-ribonucleotide <=> Deamino-NAD+. ATP + Nicotinate D-ribonucleotide <=> Diphosphate + Deamino-NAD+ (R03005, EC 2.7.7.18). Catalysed by nicotinate-nucleotide adenylyltransferase: nadD (AB8619_11240).
5) Deamino-NAD+ <=> NAD+. Reaction R00189 or R00257.

[Reaction sequence 24 (genes listed for only part of it)]
1) UDP <=> dUDP. Reaction R02018.
2) dUDP <=> dUTP. Reaction R02331 (ndk), as in step 8 of reaction sequence 22.
3) dUTP <=> dUMP. dUTP + H2O <=> dUMP + Diphosphate (R02100, EC 3.6.1.23). Catalysed by dUTP diphosphatase: dut (AB8619_16855).
4) dUMP <=> dTMP. Reaction R02101 or R06613.
5) dTMP <=> dTDP. ATP + dTMP <=> ADP + dTDP (R02094, EC 2.7.4.9). Catalysed by dTMP kinase: tmk (AB8619_01925).
6) dTDP <=> dTTP. ATP + dTDP <=> ADP + dTTP (R02093, EC 2.7.4.6). Catalysed by nucleoside-diphosphate kinase: ndk.

[Reaction sequence 25]
1) Dimethylallyl diphosphate + Isopentenyl diphosphate <=> Geranyl diphosphate. Dimethylallyl diphosphate + Isopentenyl diphosphate <=> Diphosphate + Geranyl diphosphate (R01658, EC 2.5.1.1). Catalysed by geranylgeranyl diphosphate synthase, type I: AB8619_00085.
2) Geranyl diphosphate + Isopentenyl diphosphate <=> trans,trans-Farnesyl diphosphate. Geranyl diphosphate + Isopentenyl diphosphate <=> Diphosphate + trans,trans-Farnesyl diphosphate (R02003, EC 2.5.1.10). Catalysed by geranylgeranyl diphosphate synthase, type I: AB8619_00085.
3) trans,trans-Farnesyl diphosphate + Isopentenyl diphosphate <=> Geranylgeranyl diphosphate. trans,trans-Farnesyl diphosphate + Isopentenyl diphosphate <=> Diphosphate + Geranylgeranyl diphosphate (R02061, EC 2.5.1.29). Catalysed by geranylgeranyl diphosphate synthase, type I: AB8619_00085.

[Reaction sequence 26 (genes listed for only part of it)]
1) L-Methionine <=> S-Adenosyl-L-methionine. Orthophosphate + Diphosphate + S-Adenosyl-L-methionine <=> ATP + L-Methionine + H2O (R00177, EC 2.5.1.6). Catalysed by S-adenosylmethionine synthetase: metK (AB8619_09270).
2) S-Adenosyl-L-methionine <=> S-Adenosyl-L-homocysteine. Reaction R04858.
3) S-Adenosyl-L-homocysteine <=> L-Homocysteine. S-Adenosyl-L-homocysteine + H2O <=> Adenosine + L-Homocysteine (R00192, EC 3.13.2.1). Catalysed by adenosylhomocysteinase: ahcY (AB8619_12405).
4) L-Serine + L-Homocysteine <=> L-Cystathionine. L-Serine + L-Homocysteine <=> L-Cystathionine + H2O (R01290, EC 4.2.1.22). Catalysed by cystathionine beta-synthase: AB8619_10715.

[Reaction sequence 27 (genes listed for only part of it)]
1) UMP <=> UDP. ATP + UMP <=> ADP + UDP (R00158, EC 2.7.4.22). Catalysed by uridylate kinase: pyrH (AB8619_05475).
2) UDP <=> UTP. ATP + UDP <=> ADP + UTP (R00156, EC 2.7.4.6). Catalysed by nucleoside-diphosphate kinase: ndk.
3) UTP <=> CTP. Reaction R00571 or R00573.
4) CTP <=> CDP. ATP + CDP <=> ADP + CTP (R00570, EC 2.7.4.6). Catalysed by nucleoside-diphosphate kinase: ndk.

[Reaction sequence 28 (genes listed for only part of it)]
1) 3-Phospho-D-glycerate <=> 3-Phosphonooxypyruvate. Reaction R01513.
2) 3-Phosphonooxypyruvate <=> O-Phospho-L-serine. O-Phospho-L-serine + 2-Oxoglutarate <=> 3-Phosphonooxypyruvate + L-Glutamate (R04173, EC 2.6.1.52). Catalysed by phosphoserine aminotransferase: serC (AB8619_12970).
3) O-Phospho-L-serine <=> L-Serine. O-Phospho-L-serine + H2O <=> L-Serine + Orthophosphate (R00582, EC 3.1.3.3). Catalysed by phosphoserine / homoserine phosphotransferase: thrH (AB8619_18830).

[Reaction sequence 29 (genes listed for only part of it)]
1) Octanoyl-[acp] <=> [Lipoyl-carrier protein E2]-N6-octanoyl-L-lysine. Reaction R12427.
2) [Lipoyl-carrier protein E2]-N6-octanoyl-L-lysine <=> Enzyme N6-(dihydrolipoyl)lysine. [Lipoyl-carrier protein E2]-N6-octanoyl-L-lysine + [Fe-S] cluster scaffold protein carrying a [4Fe-4S]2+ cluster + 2 S-Adenosyl-L-methionine + 2 Reduced [2Fe-2S] ferredoxin + 8 H+ <=> Enzyme N6-(dihydrolipoyl)lysine + [Fe-S] cluster scaffold protein + 2 Hydrogen sulfide + 4 Fe2+ + 2 L-Methionine + 2 5'-Deoxyadenosine + 2 Oxidized [2Fe-2S] ferredoxin (R12423, EC 2.8.1.8). Catalysed by lipoyl synthase: lipA (AB8619_12870).
3) From the substrate of step 1: Octanoyl-[acp] <=> [Glycine cleavage system H]-N6-octanoyl-L-lysine. Reaction R12428.
4) [Glycine cleavage system H]-N6-octanoyl-L-lysine <=> Dihydrolipoylprotein. [Glycine cleavage system H]-N6-octanoyl-L-lysine + [Fe-S] cluster scaffold protein carrying a [4Fe-4S]2+ cluster + 2 S-Adenosyl-L-methionine + 2 Reduced [2Fe-2S] ferredoxin + 8 H+ <=> Dihydrolipoylprotein + [Fe-S] cluster scaffold protein + 2 Hydrogen sulfide + 4 Fe2+ + 2 L-Methionine + 2 5'-Deoxyadenosine + 2 Oxidized [2Fe-2S] ferredoxin (R12424, EC 2.8.1.8). Catalysed by lipoyl synthase: lipA.

[Reaction sequence 30 (genes listed for only part of it)]
1) D-Glucose 1-phosphate <=> CDP-glucose. CTP + D-Glucose 1-phosphate <=> Diphosphate + CDP-glucose (R00956, EC 2.7.7.33). Catalysed by glucose-1-phosphate cytidylyltransferase: AB8619_17615.
2) CDP-glucose <=> CDP-4-dehydro-6-deoxy-D-glucose. CDP-glucose <=> CDP-4-dehydro-6-deoxy-D-glucose + H2O (R02426, EC 4.2.1.45). Catalysed by CDP-glucose 4,6-dehydratase: rfbG (AB8619_17625).
3) CDP-4-dehydro-6-deoxy-D-glucose <=> CDP-4-dehydro-3,6-dideoxy-D-glucose. Reaction R03391 or R03392.
4) CDP-4-dehydro-3,6-dideoxy-D-glucose <=> CDP-abequose. Reaction R08711.

[Further reactions]
  (25R)-3alpha,7alpha,12alpha-Trihydroxy-5beta-cholestan-26-oyl-CoA <=> (25S)-3alpha,7alpha,12alpha-Trihydroxy-5beta-cholestan-26-oyl-CoA (R08734, EC 5.1.99.4). Catalysed by alpha-methylacyl-CoA racemase: AB8619_05200.
  (25R)-3alpha,7alpha-Dihydroxy-5beta-cholestanoyl-CoA <=> (25S)-3alpha,7alpha-Dihydroxy-5beta-cholestanoyl-CoA (R08739, EC 5.1.99.4). Catalysed by alpha-methylacyl-CoA racemase: AB8619_05200.
  Acetyl-CoA <=> Malonyl-CoA. ATP + Acetyl-CoA + HCO3- <=> ADP + Orthophosphate + Malonyl-CoA (R00742, EC 6.4.1.2). Catalysed by acetyl-CoA/propionyl-CoA/long-chain acyl-CoA carboxylase, biotin carboxylase, biotin carboxyl carrier protein: AB8619_12620.
  3-Hydroxypropionyl-CoA <=> Propenoyl-CoA. 3-Hydroxypropionyl-CoA <=> Propenoyl-CoA + H2O (R03045, EC 4.2.1.116). Catalysed by 3-hydroxypropionyl-coenzyme A dehydratase: AB8619_19685.
  Propanoyl-CoA <=> (S)-Methylmalonyl-CoA. ATP + Propanoyl-CoA + HCO3- <=> ADP + Orthophosphate + (S)-Methylmalonyl-CoA (R01859, EC 6.4.1.3). Catalysed by acetyl-CoA/propionyl-CoA/long-chain acyl-CoA carboxylase, biotin carboxylase, biotin carboxyl carrier protein: AB8619_12620.
  (R)-Methylmalonyl-CoA <=> Succinyl-CoA (R00833, EC 5.4.99.2). Catalysed by methylmalonyl-CoA mutase: scpA (AB8619_12685); methylmalonyl-CoA mutase, C-terminal domain: AB8619_07565.
  Long-chain trans-2-enoyl-[acyl-carrier protein] => Long-chain acyl-[acyl-carrier protein]. Long-chain acyl-[acyl-carrier protein] + NAD+ <=> Long-chain trans-2-enoyl-[acyl-carrier protein] + NADH + H+ (R13261, EC 1.3.1.118). Catalysed by meromycolic acid enoyl-[acyl-carrier protein] reductase: fabI (AB8619_09645).
  Very-long-chain trans-2-enoyl-[acyl-carrier protein] => Very-long-chain acyl-[acyl-carrier protein]. Very-long-chain acyl-[acyl-carrier protein] + NAD+ <=> Very-long-chain trans-2-enoyl-[acyl-carrier protein] + NADH + H+ (R13265, EC 1.3.1.118). Catalysed by meromycolic acid enoyl-[acyl-carrier protein] reductase: fabI.
  Ultra-long-chain mono-unsaturated trans-2-enoyl-[acyl-carrier protein] <=> Ultra-long-chain mono-unsaturated acyl-[acyl-carrier protein]. Ultra-long-chain mono-unsaturated acyl-[acyl-carrier protein] + NAD+ <=> Ultra-long-chain mono-unsaturated trans-2-enoyl-[acyl-carrier protein] + NADH + H+ (R13269, EC 1.3.1.118). Catalysed by meromycolic acid enoyl-[acyl-carrier protein] reductase: fabI.
  Ultra-long-chain di-unsaturated trans-2-enoyl-[acyl-carrier protein] <=> Ultra-long-chain di-unsaturated acyl-[acyl-carrier protein]. Ultra-long-chain di-unsaturated acyl-[acyl-carrier protein] + NAD+ <=> Ultra-long-chain di-unsaturated trans-2-enoyl-[acyl-carrier protein] + NADH + H+ (R13273, EC 1.3.1.118). Catalysed by meromycolic acid enoyl-[acyl-carrier protein] reductase: fabI.
  3-Oxo-OPC8-CoA <=> OPC6-CoA. OPC6-CoA + Acetyl-CoA <=> CoA + 3-Oxo-OPC8-CoA (R07891, EC 2.3.1.16). Catalysed by acetyl-CoA acyltransferase: AB8619_00160.
  3-Oxo-OPC6-CoA <=> OPC4-CoA. OPC4-CoA + Acetyl-CoA <=> CoA + 3-Oxo-OPC6-CoA (R07895, EC 2.3.1.16). Catalysed by acetyl-CoA acyltransferase: AB8619_00160.
  3-Oxo-OPC4-CoA <=> (+)-7-Isojasmonic acid CoA. (+)-7-Isojasmonic acid CoA + Acetyl-CoA <=> CoA + 3-Oxo-OPC4-CoA (R07899, EC 2.3.1.16). Catalysed by acetyl-CoA acyltransferase: AB8619_00160.
  Oxaloacetate + Acetyl-CoA <=> Citrate. Citrate + CoA <=> Acetyl-CoA + H2O + Oxaloacetate (R00351, EC 2.3.3.1). Catalysed by citrate synthase: AB8619_02900.
  2-Oxoglutarate <=> L-Glutamate. L-Glutamate + NADP+ + H2O <=> 2-Oxoglutarate + Ammonia + NADPH + H+ (R00248, EC 1.4.1.13, 1.4.1.4). Catalysed by glutamate dehydrogenase (NADP+): gdhA (AB8619_13650); glutamate synthase (NADPH) large chain: gltB (AB8619_03170); glutamate synthase (NADPH) small chain: AB8619_03165.
  D-Erythrose 4-phosphate + Glycerone phosphate <=> Sedoheptulose 1,7-bisphosphate. Sedoheptulose 1,7-bisphosphate <=> Glycerone phosphate + D-Erythrose 4-phosphate (R01829, EC 4.1.2.13). Catalysed by fructose-bisphosphate aldolase, class I: AB8619_09045.
  15-cis-Phytoene <=> all-trans-Phytofluene. 15-cis-Phytoene + Acceptor <=> all-trans-Phytofluene + Reduced acceptor (R09692, EC 1.3.99.28, 1.3.99.29, 1.3.99.31). Catalysed by phytoene desaturase: crtI (AB8619_00080).
  all-trans-Phytofluene <=> all-trans-zeta-Carotene. all-trans-Phytofluene + Acceptor <=> all-trans-zeta-Carotene + Reduced acceptor (R04787, EC 1.3.99.28, 1.3.99.29, 1.3.99.31). Catalysed by phytoene desaturase: crtI.
  all-trans-zeta-Carotene <=> all-trans-Neurosporene. all-trans-zeta-Carotene + Reduced acceptor + Oxygen <=> all-trans-Neurosporene + 2 H2O + Acceptor (R04798, EC 1.3.99.26, 1.3.99.28, 1.3.99.31). Catalysed by phytoene desaturase: crtI.
  all-trans-Neurosporene <=> Lycopene. all-trans-Neurosporene + Reduced acceptor + Oxygen <=> Lycopene + Acceptor + 2 H2O (R04800, EC 1.3.99.26, 1.3.99.31). Catalysed by phytoene desaturase: crtI.
  (5S,6S)-6-Amino-5-hydroxycyclohexa-1,3-diene-1-carboxylate <=> (1R,6S)-6-Amino-5-oxocyclohex-2-ene-1-carboxylate (R09707, EC 5.3.3.17). Catalysed by trans-2,3-dihydro-3-hydroxyanthranilate isomerase: AB8619_01880.
  5-Oxopentanoate <=> Glutarate. 5-Oxopentanoate + NAD+ + H2O <=> Glutarate + NADH + H+ (R02401, EC 1.2.1.20). Catalysed by succinate-semialdehyde dehydrogenase / glutarate-semialdehyde dehydrogenase: AB8619_18515.
  Isochorismate <=> 2-Succinyl-5-enolpyruvyl-6-hydroxy-3-cyclohexene-1-carboxylate. Isochorismate + 2-Oxoglutarate <=> 2-Succinyl-5-enolpyruvyl-6-hydroxy-3-cyclohexene-1-carboxylate + CO2 (R08165, EC 2.2.1.9). Catalysed by 2-succinyl-5-enolpyruvyl-6-hydroxy-3-cyclohexene-1-carboxylate synthase: menD (AB8619_06685).

The pathway described above: Metabolic pathways - Actinospongiicola halichondriae
KEGG pathway ahai01100
